workspaceTestingODEs (franciscozorrilla/Chalmers-iGEM2018): Lysine biosynthesis
Organism: an organism or community that the file does not name
6 reactions.

1. LL-2,6-Diaminoheptanedioate 2-epimerase (r176), EC 5.1.1.7
   LL-2,6-Diaminoheptanedioate <=> meso-2,6-Diaminoheptanedioate  (c_ere)

2. diaminopimelate decarboxylase (r177), EC 4.1.1.20
   meso-2,6-Diaminoheptanedioate => CO2 + L-Lysine  (c_ere)

3. dihydrodipicolinate synthase (r179), EC 4.2.1.52
   L-Aspartate 4-semialdehyde + Pyruvate => 2,3-Dihydrodipicolinate + 2 H2O  (c_ere)

4. dihydrodipicolinate reductase (NADPH) (r178), EC 1.3.1.26
   2,3-Dihydrodipicolinate + NADPH => NADP+ + 2,3,4,5-Tetrahydrodipicolinate  (c_ere)

5. LL-2,6-diaminoheptanedioate:2-oxoglutarate aminotransferase (r175), EC 2.6.1.83
   2-Oxoglutarate + LL-2,6-Diaminoheptanedioate <=> L-Glutamate + H2O + 2,3,4,5-Tetrahydrodipicolinate  (c_ere)

6. N6-(L-1,3-Dicarboxypropyl)-L-lysine:NAD+ oxidoreductase (r394), EC 1.5.1.7
   H2O + NAD+ + N6-(L-1,3-Dicarboxypropyl)-L-lysine => 2-Oxoglutarate + L-Lysine + NADH  (c_ere)